Cardiolipin Biosynthesis CL(16:0/18:1(9Z)/18:0/18:0) (SMP0027216, PW028093)

Organism: Homo sapiens
Category: Metabolite Pathway / Metabolic

Summary:
Cardiolipin (CL) is an important component of the inner mitochondrial membrane where it constitutes about 20% of the total lipid composition. It is essential for the optimal function of numerous enzymes that are involved in mitochondrial energy metabolism. (Wikipedia) Cardiolipin biosynthesis occurs mainly in the mitochondria, but there also exists an alternative synthesis route for CDP-diacylglycerol that takes place in the endoplasmic reticulum. This second route may supplement this pathway. All membrane-localized enzymes are coloured dark green in the image. First, dihydroxyacetone phosphate (or glycerone phosphate) from glycolysis is used by the cytosolic enzyme glycerol-3-phosphate dehydrogenase [NAD(+)] to synthesize sn-glycerol 3-phosphate. Second, the mitochondrial outer membrane enzyme glycerol-3-phosphate acyltransferase esterifies an acyl-group to the sn-1 position of sn-glycerol 3-phosphate to form 1-acyl-sn-glycerol 3-phosphate (lysophosphatidic acid or LPA). Third, the enzyme 1-acyl-sn-glycerol-3-phosphate acyltransferase converts LPA into phosphatidic acid (PA or 1,2-diacyl-sn-glycerol 3-phosphate) by esterifying an acyl-group to the sn-2 position of the glycerol backbone. PA is then transferred to the inner mitochondrial membrane to continue cardiolipin synthesis. Fourth, magnesium-dependent phosphatidate cytidylyltransferase catalyzes the conversion of PA into CDP-diacylglycerol. Fifth, CDP-diacylglycerol--glycerol-3-phosphate 3-phosphatidyltransferase synthesizes phosphatidylglycerophosphate (PGP). Sixth, phosphatidylglycerophosphatase and protein-tyrosine phosphatase dephosphorylates PGP to form phosphatidylglycerol (PG). Last, cardiolipin synthase catalyzes the synthesis of cardiolipin by transferring a phosphatidyl group from a second CDP-diacylglycerol to PG. It requires a divalent metal cation cofactor.

Proteins:
Phosphatidate cytidylyltransferase 2 (CDS2, O95674); Cardiolipin synthase (CRLS1, Q9UJA2); CDP-diacylglycerol--glycerol-3-phosphate 3-phosphatidyltransferase, mitochondrial (PGS1, Q32NB8); Glycerol-3-phosphate acyltransferase 1, mitochondrial (GPAM, Q9HCL2); Glycerol-3-phosphate dehydrogenase [NAD(+)], cytoplasmic (GPD1, P21695); Phosphatidylglycerophosphatase and protein-tyrosine phosphatase 1 (PTPMT1, Q8WUK0); 1-acyl-sn-glycerol-3-phosphate acyltransferase epsilon (AGPAT5, Q9NUQ2)

Metabolites:
CDP-DG(16:0/18:1(9Z)); CDP-DG(18:0/18:0); CL(16:0/18:1(9Z)/18:0/18:0); Coenzyme A; Cytidine monophosphate; Cytidine triphosphate; Dihydroxyacetone phosphate; Glycerol 3-phosphate; Hydrogen Ion; LPA(16:0/0:0); NAD; NADH; Oleoyl-CoA; PA(16:0/18:1(9Z)); PG(16:0/18:1(9Z)); PGP(16:0/18:1(9Z)); Palmityl-CoA; Phosphate; Pyrophosphate; Water

Reactions and transport:
1. NADH + Dihydroxyacetone phosphate + Hydrogen Ion => NAD + Glycerol 3-phosphate; catalyst: Glycerol-3-phosphate dehydrogenase [NAD(+)], cytoplasmic (GPD1)
2. Palmityl-CoA + Glycerol 3-phosphate => Coenzyme A + LPA(16:0/0:0); catalyst: Glycerol-3-phosphate acyltransferase 1, mitochondrial (GPAM)
3. Oleoyl-CoA + LPA(16:0/0:0) => Coenzyme A + PA(16:0/18:1(9Z)); catalyst: 1-acyl-sn-glycerol-3-phosphate acyltransferase epsilon (AGPAT5)
4. PA(16:0/18:1(9Z)) + Cytidine triphosphate => CDP-DG(16:0/18:1(9Z)) + Pyrophosphate; catalyst: Phosphatidate cytidylyltransferase 2 (CDS2); EC 2.7.7.41
5. CDP-DG(16:0/18:1(9Z)) + Glycerol 3-phosphate => Cytidine monophosphate + PGP(16:0/18:1(9Z)); catalyst: CDP-diacylglycerol--glycerol-3-phosphate 3-phosphatidyltransferase, mitochondrial (PGS1); EC 2.7.8.5
6. Water + PGP(16:0/18:1(9Z)) => PG(16:0/18:1(9Z)) + Phosphate; catalyst: Phosphatidylglycerophosphatase and protein-tyrosine phosphatase 1 (PTPMT1)
7. PG(16:0/18:1(9Z)) + CDP-DG(18:0/18:0) => Cytidine monophosphate + CL(16:0/18:1(9Z)/18:0/18:0); catalyst: Cardiolipin synthase (CRLS1)

Linked pathways:
Glycolysis via Dihydroxyacetone phosphate

References:
PMID 16678169, PMID 21173190, PMID 22409430, PMID 18238778, PMID 16460752, PMID 24549054, PMID 7772607, PMID 14702039, PMID 17974005